iMM904_NADcorrected_1127_FTHFLm_YPEtoh (tlawrence3/Tasmanian-Devil): Transport Peroxisomal
Organism: Saccharomyces cerevisiae S288C
18 reactions and 1 gene.

1. acetylcarnitine transport out of peroxisome (ACRNtp)
   O_Acetylcarnitine [peroxisome] => O_Acetylcarnitine [cytoplasm]

2. AKG transporter peroxisome (AKGtp)
   2_Oxoglutarate [cytoplasm] <=> 2_Oxoglutarate [peroxisome]

3. aspartate glutamate peroxisomal shuttle (ASPGLUtp)
   L_Aspartate [cytoplasm] + L_Glutamate [peroxisome] <=> L_Aspartate [peroxisome] + L_Glutamate [cytoplasm]

4. AMPATP transporter peroxisomal (ATP2tp_H)
   AMP [peroxisome] + ATP [cytoplasm] + H [peroxisome] => AMP [cytoplasm] + ATP [peroxisome] + H [cytoplasm]
   Genes: ANT1 [YPR128C]

5. ADPATP transporter peroxisomal (ATPtp_H)
   ADP [peroxisome] + ATP [cytoplasm] + H [peroxisome] => ADP [cytoplasm] + ATP [peroxisome] + H [cytoplasm]
   Genes: ANT1 [YPR128C]

6. carnitine acetylcarnitine carrier peroxisomal (CRNCARtp)
   O_Acetylcarnitine [peroxisome] + L_Carnitine [cytoplasm] => O_Acetylcarnitine [cytoplasm] + L_Carnitine [peroxisome]

7. carnitine transport into peroxsiome (CRNtp)
   L_Carnitine [cytoplasm] => L_Carnitine [peroxisome]

8. cystathione peroxisomal transport (CYSTtp)
   L_Cystathionine [cytoplasm] <=> L_Cystathionine [peroxisome]

9. glyoxylate transport peroxisomal (GLXtp)
   Glyoxylate [cytoplasm] <=> Glyoxylate [peroxisome]

10. H2O transport peroxisomal (H2Otp)
   H2O [cytoplasm] <=> H2O [peroxisome]

11. Homocysteine peroxisomal transport via proton symport (HCYSt2p)
   H [cytoplasm] + L_Homocysteine [cytoplasm] <=> H [peroxisome] + L_Homocysteine [peroxisome]

12. ammonia peroxisomal transport (NH4tp)
   Ammonium [cytoplasm] <=> Ammonium [peroxisome]

13. phosphate peroxisomal transport via proton symport (PIt2p)
   H [cytoplasm] + Phosphate [cytoplasm] <=> H [peroxisome] + Phosphate [peroxisome]

14. pyruvate peroxisomal transport via proton symport (PYRt2p)
   H [cytoplasm] + Pyruvate [cytoplasm] <=> H [peroxisome] + Pyruvate [peroxisome]

15. oxidized thioredoxin peroxisomal transport via diffusion (TRDOXtp)
   Oxidized_thioredoxin [cytoplasm] <=> Oxidized_thioredoxin [peroxisome]

16. reduced thioredoxin peroxisomal transport via diffusion (TRDRDtp)
   Reduced_thioredoxin [cytoplasm] <=> Reduced_thioredoxin [peroxisome]

17. citratemalate antiport into peroxisome (CITtap)
   Citrate [peroxisome] + L_Malate [cytoplasm] <=> Citrate [cytoplasm] + L_Malate [peroxisome]

18. malateoxaloacetate shuttle (MALOAAtp)
   L_Malate [peroxisome] + Oxaloacetate [cytoplasm] <=> L_Malate [cytoplasm] + Oxaloacetate [peroxisome]